One subsystem of Roseibacterium-elongatum (paromita98/RECONSTRUCTION-OF-GENOME-SCALE-METABOLIC-MODEL), a genome-scale metabolic model of Roseicyclus elongatus: 19 reactions and 1 gene.

- NAD + Ethanol <-> H+ + NADH + Acetaldehyde in the cytosol. Ethanol:NAD+ oxidoreductase (EC 1.1.1.1), no gene assigned.
- NAD + CoA + Acetaldehyde <-> H+ + NADH + Acetyl-CoA in the cytosol. acetaldehyde:NAD+ oxidoreductase (CoA-acetylating) (EC 1.2.1.10), no gene assigned.
- NAD + Glycerol <-> H+ + NADH + D-Glyceraldehyde in the cytosol. Glycerol:NAD+ oxidoreductase (EC 1.1.1.1), no gene assigned.
- NAD + CoA + Butanal <-> H+ + NADH + Butyryl-CoA in the cytosol. butanal:NAD+ oxidoreductase (CoA-acylating) (EC 1.2.1.10), no gene assigned.
- NAD + Retinol <-> H+ + NADH + Retinal in the cytosol. Retinol:NAD+ oxidoreductase (EC 1.1.1.105), encoded by NZ_CP004372_1_1499462_1498662.
- H+ + NADH + Propanal <-> NAD + Optal in the cytosol. Propane-1,3-diol:NAD+ 1-oxidoreductase (EC 1.1.1.1), no gene assigned.
- NAD + 2-phenylethanol <-> H+ + NADH + alpha-Tolualdehyde in the cytosol. Phenylethylalcohol:NAD+ oxidoreductase (EC 1.1.1.1), no gene assigned.
- NAD + Tyrosol <-> H+ + NADH + 4-Hydroxyphenylacetaldehyde in the cytosol. 4-Hydroxyphenylethanol:NAD+ oxidoreductase (EC 1.1.1.1), no gene assigned.
- NAD + 5beta-Cholestane-3alpha,7alpha,26-triol <-> H+ + NADH + 3alpha,7alpha-Dihydroxy-5beta-cholestan-26-al in the cytosol. rxn03282 (EC 1.1.1.1), no gene assigned.
- NAD + 3,4-Dihydroxyphenylethyleneglycol <-> H+ + NADH + 3,4-Dihydroxymandelaldehyde in the cytosol. 3,4-Dihydroxyphenylethyleneglycol:NAD+ oxidoreductase (EC 1.1.1.1), no gene assigned.
- NAD + Isoamyl alcohol <-> H+ + NADH + 3-Methylbutanal in the cytosol. 3-Methylbutanol:NAD(P) oxidoreductase (EC 1.1.1.1), no gene assigned.
- NAD + 1-Naphthalenemethanol <-> H+ + NADH + 1-Naphthaldehyde in the cytosol. 1-hydroxymethylnaphthalene:NAD+ oxidoreductase (EC 1.1.1.1), no gene assigned.
- NAD + (2-Naphthyl)methanol <-> H+ + NADH + 2-Naphthaldehyde in the cytosol. (2-naphthyl)methanol:NAD+ oxidoreductase (EC 1.1.1.1), no gene assigned.
- H+ + NADH + Chloral hydrate -> H2O + NAD + Trichloroethanol in the cytosol. Trichloroethanol:NAD+ oxidoreductase (EC 1.1.1.1), no gene assigned.
- H+ + NADH + Aldophosphamide <-> NAD + Alcophosphamide in the cytosol. alcophosphamide:NAD+ oxidoreductase (EC 1.1.1.1), no gene assigned.
- NAD + 2-Phenyl-1,3-propanediol monocarbamate <-> H+ + NADH + 3-Carbamoyl-2-phenylpropionaldehyde in the cytosol. 2-phenyl-1,3-propanediol monocarbamate:NAD+ oxidoreductase (EC 1.1.1.1), no gene assigned.
- NAD + 4-Hydroxy-5-phenyltetrahydro-1,3-oxazin-2-one <-> H+ + NADH + 5-Phenyl-1,3-oxazinane-2,4-dione in the cytosol. 4-hydroxy-5-phenyltetrahydro-1,3-oxazin-2-one:NAD+ oxidoreductase (EC 1.1.1.1), no gene assigned.
- NAD + trans-3-Chloro-2-propene-1-ol <-> H+ + NADH + 3-Chloroallyl aldehyde in the cytosol. trans-3-Chloro-2-propene-1-ol:NAD+ oxidoreductase (EC 1.1.1.1), no gene assigned.
- NAD + cis-3-Chloro-2-propene-1-ol <-> H+ + NADH + cis-3-Chloroallyl aldehyde in the cytosol. cis-3-Chloro-2-propene-1-ol:NAD+ oxidoreductase (EC 1.1.1.1), no gene assigned.

Subsystem: ethanol degradation I